Zm_model_may_06_anaerobic_GF_2026_isobutanol (nnguyen3/Zmobilis-OptKnock): Alanine and Aspartate Metabolism
Organism: Zymomonas mobilis subsp. mobilis ZM4 = ATCC 31821
8 reactions and 13 genes.

reaction | equation | compartment | EC | gene rule | PMID
Alanine racemase | L-Alanine ⇌ D-Alanine | cytosol | 5.1.1.1 | ZMO1_ZMO1592 | -
D-Amino acid dehydrogenase | H2O + D-Alanine + FAD → FADH2 + Ammonium + Pyruvate | cytosol | 1.4.99.1 | ZMO1_ZMO1441 and ZMO1_ZMO0819 | -
L-alanine transaminase | 2-Oxoglutarate + L-Alanine ⇌ L-Glutamate + Pyruvate | cytosol | 2.6.1.2 | ZMO1_ZMO1950 or ZMO1_ZMO0342 or ZMO1_ZMO1727 or ZMO1_ZMO0421 or ZMO1_ZMO1854 | -
Aspartate transaminase | 2-Oxoglutarate + L-Aspartate ⇌ L-Glutamate + Oxaloacetate | cytosol | 2.6.1.1 | ZMO1_ZMO1682 or ZMO1_ZMO1944 or ZMO1_ZMO1727 or ZMO1_ZMO1854 or ZMO1_ZMO0937 | -
L-asparaginase | H2O + L-Asparagine → Ammonium + L-Aspartate | periplasm | 3.5.1.1, 3.5.1.38, 3.5.5.4 | ZMO1_ZMO1683 | -
L-aspartase | L-Aspartate → Ammonium + Fumarate | cytosol | 4.3.1.1 | ZMO1_ZMO177 | -
L-asparaginase | H2O + L-Asparagine → L-Aspartate + Ammonium | cytosol | 3.5.1.1, 3.5.1.38, 3.5.5.4 | ZMO1_ZMO1683 | -
Asparagine synthetase | L-Aspartate + Ammonium + ATP → H+ + Diphosphate + AMP + L-Asparagine | cytosol | 6.3.1.1, 6.3.5.4 | ZMO1_ZMO1683 | -

Genes: ZMO1_ZMO1592, ZMO1_ZMO1950, ZMO1_ZMO0342, ZMO1_ZMO1727, ZMO1_ZMO0421, ZMO1_ZMO1854, ZMO1_ZMO1682, ZMO1_ZMO1944, ZMO1_ZMO0937, ZMO1_ZMO177, ZMO1_ZMO1683, ZMO1_ZMO1441, ZMO1_ZMO0819